Fatty acid biosynthesis in Gardnerella vaginalis
Subsystem of 2702.327 (emmamglass/bacterialvaginosis_interactions), a genome-scale metabolic model of Gardnerella vaginalis. It holds 33 reactions and 6 genes.
The model file names no subsystems; reactions are grouped by the subsystem or pathway that their identifiers have in BiGG, VMH, KEGG or MetaCyc, so a group may be only a fragment of its pathway.
Identifiers like gvh:HMPREF9231_0565 are KEGG genes, often of other species, which seem to stand in for this genome's matching genes.

1. (3R)-3-Hydroxypalmitoyl-[acyl-carrier-protein]:NADP+ oxidoreductase, EC 1.1.1.100, 2.3.1.85, 2.3.1.86
   NADP + R-3-hydroxypalmitoyl-acyl-carrierprotein- + 2 H+ ⇌ NADPH + 3-oxohexadecanoyl-acp  (cytosol)
   Genes: gvh:HMPREF9231_0565 or gvg:HMPREF0421_21228

2. 3-oxoacyl-[acyl-carrier-protein] synthase, EC 2.3.1.179, 2.3.1.180, 2.3.1.41
   Myristoyl-ACP + Malonyl-acyl-carrierprotein- ⇌ CO2 + 3-oxohexadecanoyl-acp + ACP  (cytosol)
   Genes: gvg:HMPREF0421_21228

3. Acetoacetyl-[Acyl-Carrier Protein] Synthase, EC 2.3.1.179, 2.3.1.180, 2.3.1.41
   Acetyl-ACP + Malonyl-acyl-carrierprotein- ⇌ CO2 + Acetoacetyl-ACP + ACP  (cytosol)
   Genes: gvg:HMPREF0421_21228

4. (3R)-3-Hydroxybutanoyl-[acyl-carrier protein]:NADP+ oxidoreductase, EC 1.1.1.100, 2.3.1.85, 2.3.1.86
   (R)-3-Hydroxybutanoyl-[acyl-carrier protein] + NADP ⇌ Acetoacetyl-ACP + NADPH  (cytosol)
   Genes: gvh:HMPREF9231_0565 or gvg:HMPREF0421_21228

5. 3-Oxoacyl-[Acyl-Carrier-Protein] Synthase Homolog, EC 2.3.1.-, 2.3.1.179, 2.3.1.41
   hexadecanoyl-acp + H+ + Malonyl-acyl-carrierprotein- ⇌ 3-Oxostearoyl-[acp] + CO2 + ACP  (cytosol)
   Genes: gvg:HMPREF0421_21228

6. Beta-Ketoacyl-Acp Synthetase, EC 2.3.1.179, 2.3.1.180, 2.3.1.41
   Dodecanoyl-ACP + Malonyl-acyl-carrierprotein- ⇌ CO2 + 3-oxotetradecanoyl-acp + ACP  (cytosol)
   Genes: gvg:HMPREF0421_21228

7. 3-Oxo-Meristoyl-[Acyl-Carrier Protein] Reductase, EC 1.1.1.100, 2.3.1.85, 2.3.1.86
   HMA + NADP ⇌ 3-oxotetradecanoyl-acp + NADPH  (cytosol)
   Genes: gvh:HMPREF9231_0565 or gvg:HMPREF0421_21228

8. 3-oxo-dodecanoyl-[acyl-carrier protein] synthase, EC 2.3.1.179, 2.3.1.180, 2.3.1.41
   Decanoyl-ACP + Malonyl-acyl-carrierprotein- ⇌ CO2 + 3-oxododecanoyl-acp + ACP  (cytosol)
   Genes: gvg:HMPREF0421_21228

9. 3-Oxo-Dodecanoyl-[Acyl-Carrier Protein] Reductase, EC 1.1.1.100, 2.3.1.85, 2.3.1.86
   D-3-Hydroxydodecanoyl-[acp] + NADP ⇌ 3-oxododecanoyl-acp + NADPH  (cytosol)
   Genes: gvh:HMPREF9231_0565 or gvg:HMPREF0421_21228

10. FabD, EC 2.3.1.39, 2.3.1.85, 2.3.1.86
   H+ + Malonyl-CoA + ACP ⇌ CoA + Malonyl-acyl-carrierprotein-  (cytosol)
   Genes: gvg:HMPREF0421_21228

11. 3-oxo-decanoyl-[acyl-carrier protein] synthase, EC 2.3.1.179, 2.3.1.180, 2.3.1.41
   Octanoyl-ACP + Malonyl-acyl-carrierprotein- ⇌ CO2 + 3-oxodecanoyl-acp + ACP  (cytosol)
   Genes: gvg:HMPREF0421_21228

12. (3R)-3-Hydroxydecanoyl-[acyl-carrier-protein]:NADP+ oxidoreductase, EC 1.1.1.100, 2.3.1.85, 2.3.1.86
   (R)-3-Hydroxydecanoyl-[acyl-carrier protein] + NADP ⇌ 3-oxodecanoyl-acp + NADPH + H+  (cytosol)
   Genes: gvh:HMPREF9231_0565 or gvg:HMPREF0421_21228

13. 3-oxoacyl-[acyl-carrier-protein] synthase III, beta-ketoacyl-ACP synthase III / 3-ketoacyl-acyl carrier protein synthase III (KAS III), EC 2.3.1.179, 2.3.1.180, 2.3.1.38
   Acetyl-CoA + ACP ⇌ CoA + Acetyl-ACP  (cytosol)
   Genes: gvg:HMPREF0421_21228

14. 3-oxo-hexanoyl-[acyl-carrier protein] synthase, EC 2.3.1.179, 2.3.1.180, 2.3.1.41
   Butyryl-ACP + Malonyl-acyl-carrierprotein- ⇌ CO2 + 3-Oxohexanoyl-[acp] + ACP  (cytosol)
   Genes: gvg:HMPREF0421_21228

15. 3-Hydroxyhexanoyl-[Acyl-Carrier Protein] Reductase, EC 1.1.1.100, 2.3.1.85, 2.3.1.86
   D-3-Hydroxyhexanoyl-[acp] + NADP ⇌ 3-Oxohexanoyl-[acp] + NADPH  (cytosol)
   Genes: gvh:HMPREF9231_0565 or gvg:HMPREF0421_21228

16. 3-oxo-octanoyl-[acyl-carrier protein] synthase, EC 2.3.1.179, 2.3.1.180, 2.3.1.41
   H+ + Hexanoyl-ACP + Malonyl-acyl-carrierprotein- ⇌ CO2 + 3-oxooctanoyl-acp + ACP  (cytosol)
   Genes: gvg:HMPREF0421_21228

17. (3R)-3-Hydroxyoctanoyl-[acyl-carrier-protein]:NADP+ oxidoreductase, EC 1.1.1.100, 2.3.1.85, 2.3.1.86
   (R)-3-Hydroxyoctanoyl-[acyl-carrier protein] + NADP ⇌ 3-oxooctanoyl-acp + NADPH + H+  (cytosol)
   Genes: gvh:HMPREF9231_0565 or gvg:HMPREF0421_21228

18. Acyl-Coenzyme A Ligase, EC 6.2.1.3
   CoA + Palmitate + ATP → PPi + Palmitoyl-CoA + AMP + H+  (cytosol)
   Genes: gvh:HMPREF9231_0620 or gvg:HMPREF0421_20805 or gvh:HMPREF9231_0834

19. ACCOACr, EC 6.4.1.2
   ATP + Acetyl-CoA + H2CO3 → Malonyl-CoA + ADP + Phosphate + H+  (cytosol)
   Genes: gvg:HMPREF0421_21230

20. Trans Dodec-2-Enoyl-[Acp] Reductase, EC 1.3.1.9, 2.3.1.86
   Dodecanoyl-ACP + NAD ⇌ (2E)-Dodecenoyl-[acp] + NADH + 2 H+  (cytosol)
   Genes: gvg:HMPREF0421_21228

21. Fatty-Acid Synthase, EC 2.3.1.85, 2.3.1.86, 4.2.1.58
   D-3-Hydroxydodecanoyl-[acp] ⇌ H2O + (2E)-Dodecenoyl-[acp]  (cytosol)
   Genes: gvg:HMPREF0421_21228

22. 2enoyl-acp reductase (c10:0), EC 1.3.1.9, 2.3.1.86
   Decanoyl-ACP + NAD ⇌ (2E)-Decenoyl-[acp] + NADH + 2 H+  (cytosol)
   Genes: gvg:HMPREF0421_21228

23. Fatty-Acid Synthase, EC 2.3.1.85, 2.3.1.86, 4.2.1.58
   (R)-3-Hydroxydecanoyl-[acyl-carrier protein] ⇌ H2O + H+ + (2E)-Decenoyl-[acp]  (cytosol)
   Genes: gvg:HMPREF0421_21228

24. Fatty-Acid Synthase, EC 2.3.1.85, 2.3.1.86, 4.2.1.58
   (R)-3-Hydroxyoctanoyl-[acyl-carrier protein] ⇌ (2E)-Octenoyl-[acp] + H2O  (cytosol)
   Genes: gvg:HMPREF0421_21228

25. Trans Oct-2-Enoyl-[Acp] Reductase, EC 1.3.1.9, 2.3.1.86
   Octanoyl-ACP + NAD ⇌ NADH + H+ + (2E)-Octenoyl-[acp]  (cytosol)
   Genes: gvg:HMPREF0421_21228

26. Fatty-Acid Synthase, EC 2.3.1.85, 2.3.1.86, 4.2.1.59
   HMA ⇌ (2E)-Tetradecenoyl-[acp] + H2O  (cytosol)
   Genes: gvg:HMPREF0421_21228

27. C-acyltransferase(decarboxylating, oxoacyl- and enoyl-reducing), EC 1.3.1.9, 2.3.1.86
   NAD + Myristoyl-ACP ⇌ NADH + 2 H+ + (2E)-Tetradecenoyl-[acp]  (cytosol)
   Genes: gvg:HMPREF0421_21228

28. 2enoyl-acp reductase (c16:0), EC 1.3.1.9, 2.3.1.86
   NAD + hexadecanoyl-acp ⇌ (2E)-Hexadecenoyl-[acp] + NADH + H+  (cytosol)
   Genes: gvg:HMPREF0421_21228

29. Fatty-Acid Synthase, EC 2.3.1.85, 2.3.1.86, 4.2.1.61
   2 H+ + R-3-hydroxypalmitoyl-acyl-carrierprotein- ⇌ H2O + (2E)-Hexadecenoyl-[acp]  (cytosol)
   Genes: gvg:HMPREF0421_21228

30. Trans Hex-2-Enoyl-[Acp]-Reductase, EC 1.3.1.9, 2.3.1.86
   Hexanoyl-ACP + NAD ⇌ (2E)-Hexenoyl-[acp] + NADH + H+  (cytosol)
   Genes: gvg:HMPREF0421_21228

31. Fatty-Acid Synthase, EC 2.3.1.85, 2.3.1.86, 4.2.1.58
   D-3-Hydroxyhexanoyl-[acp] ⇌ H2O + (2E)-Hexenoyl-[acp]  (cytosol)
   Genes: gvg:HMPREF0421_21228

32. 2enoyl-acp reductase (c4:0), EC 1.3.1.9, 2.3.1.86
   Butyryl-ACP + NAD ⇌ But-2-enoyl-[acyl-carrier protein] + NADH + 2 H+  (cytosol)
   Genes: gvg:HMPREF0421_21228

33. Crotonoyl-[Acyl-Carrier-Protein] Hydratase, EC 4.2.1.58
   (R)-3-Hydroxybutanoyl-[acyl-carrier protein] ⇌ H2O + But-2-enoyl-[acyl-carrier protein]  (cytosol)
   Genes: gvg:HMPREF0421_21228